finalModels (diCenzo-GC/S_meliloti_pSymA_swapping): Galactose metabolism
Organism: an organism or community that the file does not name
16 reactions and 24 genes.
The model file names no subsystems; reactions are grouped by the subsystem or pathway that their identifiers have in BiGG, VMH, KEGG or MetaCyc, so a group may be only a fragment of its pathway.

reaction | equation | compartment | EC | gene rule | PMID
ATP:D-tagatose 6-phosphotransferase | ATP + D-Tagatose -> ADP + D-Tagatose 6-phosphate | cytosol | 2.7.1.101 | Annotated_BL225C.CDS.12446 | -
ATP:D-tagatose-6-phosphate 1-phosphotransferase | ATP + D-Tagatose 6-phosphate -> ADP + D-Tagatose 1,6-biphosphate | cytosol | 2.7.1.11, 2.7.1.144, 2.7.1.56 | Annotated_BL225C.CDS.12446 | -
D-Tagatose 1,6-bisphosphate triosephosphate lyase | D-Tagatose 1,6-biphosphate <-> Glycerone-phosphate + Glyceraldehyde3-phosphate | cytosol | 4.1.2.40 | Annotated_BL225C.CDS.12447 | -
2-Dehydro-3-deoxy-D-galactonate-6-phosphate | 2-Dehydro-3-deoxy-D-galactonate 6-phosphate <-> Pyruvate + Glyceraldehyde3-phosphate | cytosol | 4.1.2.21, 4.1.2.55 | Annotated_BL225C.CDS.7581 | -
Galactitol-1-phosphate:NAD oxidoreductase | NAD + Galactitol 1-phosphate <-> NADH + H+ + D-Tagatose 6-phosphate | cytosol | 1.1.1.-, 1.1.1.251 | Annotated_BL225C.CDS.12256 | -
Glucosamine-6-phosphate isomerse | H2O + D-Galactosamine 6-phosphate -> NH3 + D-Tagatose 6-phosphate | cytosol | 5.3.1.- | Annotated_BL225C.CDS.12666 | -
UDPglucose 4-epimerase | UDP-glucose <-> UDP-galactose | cytosol | 5.1.3.2 | (Annotated_BL225C.CDS.12333 or Annotated_BL225C.CDS.7323 or Annotated_BL225C.CDS.11360 or Annotated_BL225C.CDS.8106 or Annotated_BL225C.CDS.10349 or Annotated_BL225C.CDS.10590 or Annotated_BL225C.CDS.12932 or Annotated_BL225C.CDS.12740 or Annotated_BL225C.CDS.12656 or Annotated_BL225C.CDS.9711) or (Annotated_BL225C.CDS.10655) | -
UDP-D-galactopyranose furanomutase | UDP-galactose <-> UDP-D-galacto-1,4-furanose | cytosol | 5.4.99.9 | Annotated_BL225C.CDS.11148 | -
Stachyose galactohydrolase | H2O + Stachyose <-> Galactose + Melitose | cytosol | 3.2.1.22 | Annotated_BL225C.CDS.13380 | -
D-Galactose:NADP+ 1-oxidoreductase | NADP + Galactose <-> NADPH + H+ + D-Galactono-1,4-lactone | cytosol | 1.1.1.120, 1.1.1.359, 1.1.1.360 | Annotated_BL225C.CDS.7923 or Annotated_BL225C.CDS.7583 | -
D-Galactono-1,4-lactone lactonate | H2O + D-Galactono-1,4-lactone <-> H+ + D-Galactonate | cytosol | 3.1.1.25 | Annotated_BL225C.CDS.7580 | -
D-Galactonate hydro-lyase | D-Galactonate -> H2O + 2-Dehydro-3-deoxy-D-galactonate | cytosol | 4.2.1.6 | Annotated_BL225C.CDS.7579 | -
ATP:2-dehydro-3-deoxy-galactonokinase | ATP + 2-Dehydro-3-deoxy-D-galactonate <-> ADP + 2-Dehydro-3-deoxy-D-galactonate 6-phosphate | cytosol | 2.7.1.178, 2.7.1.58 | Annotated_BL225C.CDS.7582 | -
Melibiose galactohydrolase | H2O + Melibiose <-> D-Glucose + Galactose | cytosol | 3.2.1.22 | Annotated_BL225C.CDS.13380 | -
Raffinose galactohydrolase | H2O + Melitose <-> Sucrose + Galactose | cytosol | 3.2.1.22 | Annotated_BL225C.CDS.13380 | -
rxn03838 | H2O + Manninotriose -> Galactose + Melibiose | cytosol | 3.2.1.22 | Annotated_BL225C.CDS.13380 or Annotated_BL225C.CDS.13385 | -